Path2Models BMID000000141711: genome-scale metabolic model of Onion yellows phytoplasma (strain OY-M)
Generated automatically from KEGG and MetaCyc with the SuBliMinaL Toolbox for the Path2Models project (PMID 24180668). The file also holds 415 placeholder transport steps without genes, one for each metabolite, which are not listed.

The model has 316 reactions, 773 metabolites and 225 genes. Metabolites by compartment: intracellular 371, extracellular 369, biomass 33.
The model assigns no subsystems; reactions are grouped by the KEGG pathway of their KEGG reaction, so a group may be only a fragment of its pathway. Arrows are two-way because the pipeline did not curate directions.

Subsystems (reactions, genes):
- Reactions with no subsystem: 86, 76
- Pyrimidine metabolism: 53, 40
- Purine metabolism: 38, 33
- Glycolysis / Gluconeogenesis: 22, 22
- Aminoacyl-tRNA biosynthesis: 21, 42
- Pyruvate metabolism: 17, 10
- Methane metabolism: 12, 17
- Carbon fixation in photosynthetic organisms: 12, 11
- Folate biosynthesis: 12, 8
- Citrate cycle (TCA cycle): 11, 4
- One carbon pool by folate: 11, 6
- Glycerophospholipid metabolism: 11, 15
- Pentose phosphate pathway: 8, 7
- Vitamin B6 metabolism: 8, 2
- Alanine, aspartate and glutamate metabolism: 8, 2
- Arginine and proline metabolism: 7, 2
- Fructose and mannose metabolism: 6, 6
- Glycine, serine and threonine metabolism: 6, 7
- Carbon fixation pathways in prokaryotes: 6, 7
- Nicotinate and nicotinamide metabolism: 6, 3
- Galactose metabolism: 5, 2
- Valine, leucine and isoleucine degradation: 4, 4
- Glyoxylate and dicarboxylate metabolism: 4, 2
- Glycerolipid metabolism: 4, 6
- Butanoate metabolism: 4, 4
- Starch and sucrose metabolism: 3, 4
- Cyanoamino acid metabolism: 3, 4
- Selenocompound metabolism: 3, 3
- Thiamine metabolism: 2, 2
- Lipoic acid metabolism: 2, 2
- Nitrogen metabolism: 2, 1
- Inositol phosphate metabolism: 1, 2
- Amino sugar and nucleotide sugar metabolism: 1, 2
- Taurine and hypotaurine metabolism: 1, 2
- Porphyrin and chlorophyll metabolism: 1, 2
- Zeatin biosynthesis: 1, 1
- Lysine biosynthesis: 1, 1
- D-Glutamine and D-glutamate metabolism: 1, 1
- Terpenoid backbone biosynthesis: 1, 1

Biomass reaction BIOMASS_REACTION: glycine + L-tyrosine zwitterion + L-aspartate(1-) + L-lysinium(1+) + L-threonine zwitterion + L-isoleucine zwitterion + L-leucine zwitterion + L-valine zwitterion + L-argininium(1+) + L-asparagine zwitterion + glutamate(1-) + L-glutamine zwitterion + L-proline + L-histidine zwitterion + L-alanine zwitterion + L-serine + L-cysteine zwitterion + L-methionine zwitterion + L-phenylalanine + L-tryptophan zwitterion + AMP + GMP(3-) + CMP + UMP(2-) + dAMP + dGMP(2-) + dCMP(2-) + dTMP + glycogen + ATP => ADP + phosphate + biomass